thymine degradation in Diaphorobacter nitroreducens
Subsystem of Diaphorobacter-nitroreducens (paromita98/RECONSTRUCTION-OF-GENOME-SCALE-METABOLIC-MODEL), a genome-scale metabolic model of Diaphorobacter nitroreducens. It holds 5 reactions and 1 gene.

reaction | equation | compartment | EC | gene rule | PMID
rxn00654_c0: N-Carbamoyl-beta-alanine amidohydrolase | H2O + 2 H+ + 3-Ureidopropanoate -> CO2 + NH3 + beta-Alanine | cytosol | 3.5.1.6 | NZ_CP016278_1_3289026_3287830 | -
rxn03188_c0: 3-Ureidoisobutyrate amidohydrolase | H2O + 2 H+ + 3-Ureidoisobutyrate -> CO2 + NH3 + 3-Aminoisobutanoate | cytosol | 3.5.1.6 | NZ_CP016278_1_3289026_3287830 | -
rxn11756_c0: alpha-fluoro-beta-ureidopropionic acid amidohydrolase | H2O + 2 H+ + 2-Fluoro-3-ureidopropionic acid -> CO2 + NH3 + alpha-Fluoro-beta-alanine | cytosol | 3.5.1.6 | NZ_CP016278_1_3289026_3287830 | -
rxn15489_c0: 3-Ureidoisobutyrate amidohydrolase | H2O + 2 H+ + 3-Ureidoisobutyrate -> CO2 + NH3 + D-3-Amino-isobutanoate | cytosol | 3.5.1.6 | NZ_CP016278_1_3289026_3287830 | -
rxn15490_c0: 3-Ureidoisobutyrate amidohydrolase | H2O + 2 H+ + 3-Ureidoisobutyrate -> CO2 + NH3 + L-3-Amino-isobutyrate | cytosol | 3.5.1.6 | NZ_CP016278_1_3289026_3287830 | -